allOutput (diCenzo-GC/S_meliloti_pSymA_swapping): Vitamin B6 metabolism
Organism: an organism or community that the file does not name
12 reactions and 10 genes.
The model file names no subsystems; reactions are grouped by the subsystem or pathway that their identifiers have in BiGG, VMH, KEGG or MetaCyc, so a group may be only a fragment of its pathway.

1. rxn05144
   Glyceraldehyde3-phosphate + L-Glutamine + D-Ribulose5-phosphate → Pyridoxal phosphate + 3 H2O + 2 H+ + Phosphate + L-Glutamate  (cytosol)
   Genes: Annotated_BL225C.CDS.9038

2. ATP:pyridoxal 5'-phosphotransferase, EC 2.7.1.35
   ATP + Pyridoxal ⇌ Pyridoxal phosphate + ADP  (cytosol)
   Genes: Annotated_BL225C.CDS.10220

3. O-Phospho-4-hydroxy-L-threonine:2-oxoglutarate aminotransferase, EC 2.6.1.52
   2-Oxoglutarate + 4-(Phosphonooxy)-threonine ⇌ L-Glutamate + 2-Oxo-3-hydroxy-4-phosphobutanoate  (cytosol)
   Genes: Annotated_BL225C.CDS.9695

4. D-erythrose 4-phosphate:NAD+ oxidoreductase, EC 1.2.1.72
   NAD + H2O + D-Erythrose4-phosphate → NADH + 2 H+ + 4-Phosphoerythronate  (cytosol)
   Genes: Annotated_BL225C.CDS.9728

5. ATP:pyridoxal 5'-phosphotransferase, EC 2.7.1.-, 2.7.1.35
   ATP + Pyridoxol ⇌ ADP + Pyridoxine phosphate  (cytosol)
   Genes: Annotated_BL225C.CDS.10220

6. Pyridoxine 5-phosphate:oxygen oxidoreductase (deaminating), EC 1.4.3.5
   O2 + Pyridoxine phosphate → Pyridoxal phosphate + H2O2  (cytosol)
   Genes: Annotated_BL225C.CDS.7652

7. ATP:pyridoxal 5'-phosphotransferase, EC 2.7.1.35
   ATP + PM ⇌ ADP + Pyridoxamine phosphate  (cytosol)
   Genes: Annotated_BL225C.CDS.10220

8. Pyridoxamine-5'-phosphate:oxygen oxidoreductase (deaminating), EC 1.4.3.5
   H2O + O2 + Pyridoxamine phosphate → Pyridoxal phosphate + NH3 + H2O2  (cytosol)
   Genes: Annotated_BL225C.CDS.7652

9. O-Phospho-4-hydroxy-L-threonine phospho-lyase (adding water), EC 4.2.3.1
   H2O + 4-(Phosphonooxy)-threonine → H+ + Phosphate + 4-Hydroxy-L-threonine  (cytosol)
   Genes: Annotated_BL225C.CDS.11961 or Annotated_BL225C.CDS.7679

10. NAD-dependent threonine 4-phosphate dehydrogenase, EC 1.1.1.262
   NAD + 4-(Phosphonooxy)-threonine ⇌ NADH + H+ + 2-Amino-3-oxo-4-phosphonooxybutyrate  (cytosol)
   Genes: Annotated_BL225C.CDS.13471 or Annotated_BL225C.CDS.13228 or Annotated_BL225C.CDS.7915

11. rxn05116
   H+ + 2-Amino-3-oxo-4-phosphonooxybutyrate → CO2 + 3-Amino-2-oxopropyl phosphate  (cytosol)
   Genes: unknown gene (can also be spontaneous)

12. pyridoxine 5'-phosphate synthase, EC 2.6.99.2
   1-deoxy-D-xylulose5-phosphate + 3-Amino-2-oxopropyl phosphate → 2 H2O + 2 H+ + Phosphate + Pyridoxine phosphate  (cytosol)
   Genes: Annotated_BL225C.CDS.9038